# Cardiolipin Biosynthesis CL(15:0/18:2(9Z,11Z)/20:0/20:0) (SMP0662452)

Organism: Rattus norvegicus
Category: Metabolite Pathway / Metabolic
Propagated by homology from SMP0221936

## Summary
Cardiolipin (CL) is an important component of the inner mitochondrial membrane where it constitutes about 20% of the total lipid composition. It is essential for the optimal function of numerous enzymes that are involved in mitochondrial energy metabolism (Wikipedia). Cardiolipin biosynthesis occurs mainly in the mitochondria, but there also exists an alternative synthesis route for CDP-diacylglycerol that takes place in the endoplasmic reticulum. This second route may supplement this pathway. All membrane-localized enzymes are coloured dark green in the image. First, dihydroxyacetone phosphate (or glycerone phosphate) from glycolysis is used by the cytosolic enzyme glycerol-3-phosphate dehydrogenase [NAD(+)] to synthesize sn-glycerol 3-phosphate. Second, the mitochondrial outer membrane enzyme glycerol-3-phosphate acyltransferase esterifies an acyl-group to the sn-1 position of sn-glycerol 3-phosphate to form 1-acyl-sn-glycerol 3-phosphate (lysophosphatidic acid or LPA). Third, the enzyme 1-acyl-sn-glycerol-3-phosphate acyltransferase converts LPA into phosphatidic acid (PA or 1,2-diacyl-sn-glycerol 3-phosphate) by esterifying an acyl-group to the sn-2 position of the glycerol backbone. PA is then transferred to the inner mitochondrial membrane to continue cardiolipin synthesis. Fourth, magnesium-dependent phosphatidate cytidylyltransferase catalyzes the conversion of PA into CDP-diacylglycerol. Fifth, CDP-diacylglycerol--glycerol-3-phosphate 3-phosphatidyltransferase synthesizes phosphatidylglycerophosphate (PGP). Sixth, phosphatidylglycerophosphatase and protein-tyrosine phosphatase dephosphorylates PGP to form phosphatidylglycerol (PG). Last, cardiolipin synthase catalyzes the synthesis of cardiolipin by transferring a phosphatidyl group from a second CDP-diacylglycerol to PG. It requires a divalent metal cation cofactor.

## References
PMID 15057822, PMID 22673903, PMID 15489334, PMID 15632090